One subsystem of KBase model GCF_000237145.1, a genome-scale metabolic model of Actinoplanes sp. SE50/110: 4 reactions and 4 genes.
The model file names no subsystems; reactions are grouped by the subsystem or pathway that their identifiers have in BiGG, VMH, KEGG or MetaCyc, so a group may be only a fragment of its pathway.

- Fumarate + 2-Methylnaphthalene => Naphthyl-2-methyl-succinic acid in the cytosol. rxn04712 (EC 4.1.99.-), encoded by ACPL_RS23995. KEGG R06903.
- NADH + O2 + 2 H+ + 3-Methylsalicylate => H2O + NAD + CO2 + 3-Methylcatechol in the cytosol. salicylate,NADH:oxygen oxidoreductase (1-hydroxylating,decarboxylating) (EC 1.14.13.1), encoded by ACPL_RS36225 and ACPL_RS32350 and ACPL_RS21470. KEGG R06915.
- NADH + O2 + 2 H+ + m-Cresotic acid => H2O + NAD + CO2 + 4-Methylcatechol in the cytosol. salicylate,NADH:oxygen oxidoreductase (1-hydroxylating,decarboxylating) (EC 1.14.13.1), encoded by ACPL_RS36225 and ACPL_RS32350 and ACPL_RS21470. KEGG R06939.
- NADH + O2 + 2 H+ + 4-Hydroxymethylsalicylate => H2O + NAD + CO2 + 4-Hydroxymethylcatechol in the cytosol. salicylate,NADH:oxygen oxidoreductase (1-hydroxylating,decarboxylating) (EC 1.14.13.1), encoded by ACPL_RS36225 and ACPL_RS32350 and ACPL_RS21470. KEGG R06936.

Subsystem: Naphthalene degradation